Biosynthesis of nucleotide sugars - Wolbachia endosymbiont of Delia radicum
KEGG pathway wej01250
Organism: Wolbachia endosymbiont of Delia radicum (Prokaryotes > Bacteria > Alphaproteobacteria > Wolbachia)
The steps and any description are KEGG's general ones. This genome's genes are matched to them by orthology.
Class: Pathway map

UDP-MurNAc biosynthesis, Fru-6P => UDP-MurNAc (module M00995, partly present):
(1) D-Fructose 6-phosphate => D-Glucosamine 6-phosphate. L-Glutamine + D-Fructose 6-phosphate <=> L-Glutamate + D-Glucosamine 6-phosphate (R00768, EC 2.6.1.16). Catalysed by glutamine---fructose-6-phosphate transaminase (isomerizing): glmS (L2227_03035).
(2) D-Glucosamine 6-phosphate => alpha-D-Glucosamine 1-phosphate. Reaction R02060. No gene is listed for this step.
(3) alpha-D-Glucosamine 1-phosphate => N-Acetyl-alpha-D-glucosamine 1-phosphate. Acetyl-CoA + alpha-D-Glucosamine 1-phosphate <=> CoA + N-Acetyl-alpha-D-glucosamine 1-phosphate (R05332, EC 2.3.1.157). Catalysed by bifunctional UDP-N-acetylglucosamine pyrophosphorylase / glucosamine-1-phosphate N-acetyltransferase: glmU (L2227_03425).
(4) N-Acetyl-alpha-D-glucosamine 1-phosphate => UDP-N-acetyl-alpha-D-glucosamine. UTP + N-Acetyl-alpha-D-glucosamine 1-phosphate <=> Diphosphate + UDP-N-acetyl-alpha-D-glucosamine (R00416, EC 2.7.7.23). Catalysed by bifunctional UDP-N-acetylglucosamine pyrophosphorylase / glucosamine-1-phosphate N-acetyltransferase: glmU.
(5) UDP-N-acetyl-alpha-D-glucosamine => UDP-N-acetyl-3-(1-carboxyvinyl)-D-glucosamine. Phosphoenolpyruvate + UDP-N-acetyl-alpha-D-glucosamine <=> UDP-N-acetyl-3-(1-carboxyvinyl)-D-glucosamine + Orthophosphate (R00660, EC 2.5.1.7). Catalysed by UDP-N-acetylglucosamine 1-carboxyvinyltransferase: murA (L2227_05940).
(6) UDP-N-acetyl-3-(1-carboxyvinyl)-D-glucosamine => UDP-N-acetylmuramate. UDP-N-acetylmuramate + NAD+ <=> UDP-N-acetyl-3-(1-carboxyvinyl)-D-glucosamine + NADH + H+ (R03191, EC 1.3.1.98). Catalysed by UDP-N-acetylmuramate dehydrogenase: murB (L2227_03055). Alternatively: UDP-N-acetylmuramate + NADP+ <=> UDP-N-acetyl-3-(1-carboxyvinyl)-D-glucosamine + NADPH + H+ (R03192, EC 1.3.1.98). Catalysed by UDP-N-acetylmuramate dehydrogenase: murB.

Further reactions:
- D-Mannose 6-phosphate <=> D-Mannose 1-phosphate (R01818, EC 5.4.2.8). Catalysed by phosphomannomutase: L2227_00690.
- UDP-glucose => UDP-glucuronate. UDP-glucose + H2O + 2 NAD+ <=> UDP-glucuronate + 2 NADH + 2 H+ (R00286, EC 1.1.1.22). Catalysed by UDPglucose 6-dehydrogenase: L2227_01860, L2227_02865.
